# Naphthalene degradation - Sulfolobus sp. S-194
KEGG pathway sull00626
Organism: Sulfolobus sp. S-194 (Prokaryotes > Archaea > Thermoproteota > Sulfolobus)
The steps and any description are KEGG's general ones. This genome's genes are matched to them by orthology.
Only part of this genome's gene assignments is listed here.
Class: Metabolism > Xenobiotics biodegradation and metabolism

Reactions:
1-Hydroxymethylnaphthalene => 1-Naphthaldehyde. 1-Hydroxymethylnaphthalene + NAD+ <=> 1-Naphthaldehyde + NADH + H+ (R06917, EC 1.1.1.1). Catalysed by alcohol dehydrogenase, propanol-preferring: EWF20_00280, EWF20_00965, EWF20_01005, EWF20_01195.
(2-Naphthyl)methanol => 2-Naphthaldehyde. (2-Naphthyl)methanol + NAD+ <=> 2-Naphthaldehyde + NADH + H+ (R06927, EC 1.1.1.1). Catalysed by alcohol dehydrogenase, propanol-preferring: EWF20_00280, EWF20_00965, EWF20_01005, EWF20_01195.
